A KEGG organism pathway
Organism: Aetokthonos hydrillicola Thurmond2011 Thurmond2011 (Prokaryotes > Bacteria > Cyanobacteriota > Nostocales)
The steps and any description are KEGG's general ones. This genome's genes are matched to them by orthology.
Only part of this genome's gene assignments is listed here.

[Reactions]
- (2S,4S)-4-Hydroxy-2,3,4,5-tetrahydrodipicolinate => 2,3,4,5-Tetrahydrodipicolinate. 2,3,4,5-Tetrahydrodipicolinate + NAD+ + H2O <=> (2S,4S)-4-Hydroxy-2,3,4,5-tetrahydrodipicolinate + NADH + H+ (R04198, EC 1.17.1.8). Catalysed by 4-hydroxy-tetrahydrodipicolinate reductase: dapB (G7B40_017560).
- (2S,4S)-4-Hydroxy-2,3,4,5-tetrahydrodipicolinate => 2,3,4,5-Tetrahydrodipicolinate. 2,3,4,5-Tetrahydrodipicolinate + NADP+ + H2O <=> (2S,4S)-4-Hydroxy-2,3,4,5-tetrahydrodipicolinate + NADPH + H+ (R04199, EC 1.17.1.8). Catalysed by 4-hydroxy-tetrahydrodipicolinate reductase: dapB.
- LL-2,6-Diaminoheptanedioate <=> meso-2,6-Diaminoheptanedioate (R02735, EC 5.1.1.7). Catalysed by diaminopimelate epimerase: dapF (G7B40_002845).
- N-Acetyl-L-glutamate 5-phosphate => N-Acetyl-L-glutamate 5-semialdehyde. N-Acetyl-L-glutamate 5-semialdehyde + Orthophosphate + NADP+ <=> N-Acetyl-L-glutamate 5-phosphate + NADPH + H+ (R03443, EC 1.2.1.38). Catalysed by N-acetyl-gamma-glutamyl-phosphate reductase: argC (G7B40_018145).
- L-Methionine => S-Adenosyl-L-methionine. Orthophosphate + Diphosphate + S-Adenosyl-L-methionine <=> ATP + L-Methionine + H2O (R00177, EC 2.5.1.6). Catalysed by S-adenosylmethionine synthetase: metK (G7B40_015560).

This pathway is Biosynthesis of amino acids - Aetokthonos hydrillicola Thurmond2011 Thurmond2011.
KEGG pathway ahyd01230
Class: Pathway map
